Alanine, aspartate and glutamate metabolism - Bacillus thuringiensis Bt407
KEGG pathway btg00250
Organism: Bacillus thuringiensis Bt407 (Prokaryotes > Bacteria > Bacilli > Bacillus)
Genes are placed on KEGG's reference pathway by orthology. The organism may not use every step.
Class: Metabolism > Amino acid metabolism

## GABA (gamma-Aminobutyrate) shunt (module M00027, partly present)
1) L-Glutamate => 4-Aminobutanoate. Reaction R00261. No gene is listed for this step.
2) 4-Aminobutanoate <=> Succinate semialdehyde. 4-Aminobutanoate + 2-Oxoglutarate <=> Succinate semialdehyde + L-Glutamate (R01648, EC 2.6.1.19). Catalysed by 4-aminobutyrate aminotransferase / (S)-3-amino-2-methylpropionate transaminase / 5-aminovalerate transaminase: gabT (BTB_c03730).
3) Succinate semialdehyde => Succinate. Succinate semialdehyde + NAD+ + H2O <=> Succinate + NADH + H+ (R00713, EC 1.2.1.16). Catalysed by succinate-semialdehyde dehydrogenase / glutarate-semialdehyde dehydrogenase: gabD (BTB_c03750). Alternatively: Succinate semialdehyde + NADP+ + H2O <=> Succinate + NADPH + H+ (R00714, EC 1.2.1.16, 1.2.1.79). Catalysed by succinate-semialdehyde dehydrogenase / glutarate-semialdehyde dehydrogenase: gabD.

## Further reactions
L-Glutamate <=> Ammonia + 2-Oxoglutarate. L-Glutamate + NAD+ + H2O <=> 2-Oxoglutarate + Ammonia + NADH + H+ (R00243, EC 1.4.1.2). Catalysed by glutamate dehydrogenase: gudB (BTB_c15310).
L-Glutamate <=> Ammonia + 2-Oxoglutarate. L-Glutamate + NADP+ + H2O <=> 2-Oxoglutarate + Ammonia + NADPH + H+ (R00248, EC 1.4.1.13). Catalysed by glutamate synthase (NADPH) large chain: gltA (BTB_c05250).
L-Glutamine + 2-Oxoglutarate => L-Glutamate. 2 L-Glutamate + NADP+ <=> L-Glutamine + 2-Oxoglutarate + NADPH + H+ (R00114, EC 1.4.1.13). Catalysed by glutamate synthase (NADPH) large chain: gltA.
L-Glutamate => L-Glutamine. ATP + L-Glutamate + Ammonia <=> ADP + Orthophosphate + L-Glutamine (R00253, EC 6.3.1.2). Catalysed by glutamine synthetase: glnA (BTB_c37730).
L-Glutamine => Ammonia + L-Glutamate. L-Glutamine + H2O <=> L-Glutamate + Ammonia (R00256, EC 3.5.1.2, 6.3.5.5). Catalysed by glutaminase: glsA1 (BTB_c04960), glsA2 (BTB_c25410); carbamoyl-phosphate synthase large subunit: carB (BTB_c40140); carbamoyl-phosphate synthase small subunit: carA (BTB_c40150); phosphoribosylformylglycinamidine synthase subunit PurQ / glutaminase: purQ (BTB_c03420).
L-Glutamine => Carbamoyl phosphate. 2 ATP + L-Glutamine + HCO3- + H2O <=> 2 ADP + Orthophosphate + L-Glutamate + Carbamoyl phosphate (R00575, EC 6.3.5.5). Catalysed by carbamoyl-phosphate synthase large subunit: carB; carbamoyl-phosphate synthase small subunit: carA.
2-Oxoglutaramate => 2-Oxoglutarate. 2-Oxoglutaramate + H2O <=> 2-Oxoglutarate + Ammonia (R00269, EC 3.5.1.3). Catalysed by omega-amidase: mtnU (BTB_c41690).
L-Glutamine => D-Glucosamine 6-phosphate. L-Glutamine + D-Fructose 6-phosphate <=> L-Glutamate + D-Glucosamine 6-phosphate (R00768, EC 2.6.1.16). Catalysed by glutamine---fructose-6-phosphate transaminase (isomerizing): glmS (BTB_c01910).
L-Glutamine => 5-Phosphoribosylamine. 5-Phosphoribosylamine + Diphosphate + L-Glutamate <=> L-Glutamine + 5-Phospho-alpha-D-ribose 1-diphosphate + H2O (R01072, EC 2.4.2.14). Catalysed by amidophosphoribosyltransferase: purF (BTB_c03440).
(S)-1-Pyrroline-5-carboxylate <=> L-Glutamate. (S)-1-Pyrroline-5-carboxylate + NAD+ + 2 H2O <=> L-Glutamate + NADH + H+ (R00707, EC 1.2.1.88). Catalysed by 1-pyrroline-5-carboxylate dehydrogenase: rocA (BTB_c03590).
(S)-1-Pyrroline-5-carboxylate <=> L-Glutamate. (S)-1-Pyrroline-5-carboxylate + NADP+ + 2 H2O <=> L-Glutamate + NADPH + H+ (R00708, EC 1.2.1.88). Catalysed by 1-pyrroline-5-carboxylate dehydrogenase: rocA.
Pyruvate => L-Alanine. L-Alanine + NAD+ + H2O <=> Pyruvate + Ammonia + NADH + H+ (R00396, EC 1.4.1.1). Catalysed by alanine dehydrogenase: ald1 (BTB_c06070), ald2 (BTB_c47750).
2-Oxosuccinamate => Oxaloacetate. 2-Oxosuccinamate + H2O <=> Oxaloacetate + Ammonia (R00348, EC 3.5.1.3). Catalysed by omega-amidase: mtnU.
L-Aspartate <=> Oxaloacetate. L-Aspartate + 2-Oxoglutarate <=> Oxaloacetate + L-Glutamate (R00355, EC 2.6.1.1). Catalysed by aspartate aminotransferase: aspC (BTB_c15860).
L-Aspartate => Oxaloacetate. L-Aspartate + H2O + Oxygen <=> Oxaloacetate + Ammonia + Hydrogen peroxide (R00357, EC 1.4.3.16, 1.4.3.2). Catalysed by L-aspartate oxidase: nadB (BTB_c45680); L-amino-acid oxidase: yobN1 (BTB_c19930), yobN2 (BTB_c20850).
L-Aspartate => L-Asparagine. ATP + L-Aspartate + Ammonia <=> AMP + Diphosphate + L-Asparagine (R00483, EC 6.3.1.1). Catalysed by aspartate--ammonia ligase: asnA (BTB_c17960).
L-Asparagine => L-Aspartate. L-Asparagine + H2O <=> L-Aspartate + Ammonia (R00485, EC 3.5.1.1). Catalysed by L-asparaginase: ansA (BTB_c15360).
L-Aspartate => Fumarate. L-Aspartate <=> Fumarate + Ammonia (R00490, EC 4.3.1.1). Catalysed by aspartate ammonia-lyase: ansB1 (BTB_c06230), ansB2 (BTB_c17890).
L-Aspartate <=> D-Aspartate (R00491, EC 5.1.1.13). Catalysed by aspartate racemase: BTB_c27500.
L-Aspartate <=> L-Asparagine. ATP + L-Aspartate + L-Glutamine + H2O <=> AMP + Diphosphate + L-Asparagine + L-Glutamate (R00578, EC 6.3.5.4). Catalysed by asparagine synthase (glutamine-hydrolysing): asnO1 (BTB_c12060), asnO2 (BTB_c17440), asnB (BTB_c22810).
L-Aspartate => N6-(1,2-Dicarboxyethyl)-AMP. GTP + IMP + L-Aspartate <=> GDP + Orthophosphate + N6-(1,2-Dicarboxyethyl)-AMP (R01135, EC 6.3.4.4). Catalysed by adenylosuccinate synthase: purA (BTB_c56690).
N6-(1,2-Dicarboxyethyl)-AMP => Fumarate. N6-(1,2-Dicarboxyethyl)-AMP <=> Fumarate + AMP (R01083, EC 4.3.2.2). Catalysed by adenylosuccinate lyase: purB (BTB_c03390).
L-Aspartate => N-Carbamoyl-L-aspartate. Carbamoyl phosphate + L-Aspartate <=> Orthophosphate + N-Carbamoyl-L-aspartate (R01397, EC 2.1.3.2). Catalysed by aspartate carbamoyltransferase catalytic subunit: pyrB (BTB_c40170).
L-Aspartate => N-(L-Arginino)succinate. ATP + L-Citrulline + L-Aspartate <=> AMP + Diphosphate + N-(L-Arginino)succinate (R01954, EC 6.3.4.5). Catalysed by argininosuccinate synthase: argG (BTB_c47820).
N-(L-Arginino)succinate => Fumarate. N-(L-Arginino)succinate <=> Fumarate + L-Arginine (R01086, EC 4.3.2.1). Catalysed by argininosuccinate lyase: argH2 (BTB_c36250), argH1 (BTB_c47810).

## Compounds on the reference map, across all species
Ammonia; Pyruvate; L-Glutamate; 2-Oxoglutarate; Oxaloacetate; L-Alanine; Succinate; L-Aspartate; L-Glutamine; Fumarate; L-Asparagine; Citrate; Carbamoyl phosphate; Succinate semialdehyde; 4-Aminobutanoate; D-Glucosamine 6-phosphate; D-Aspartate; N-Carbamoyl-L-aspartate; 2-Oxoglutaramate; N-Acetyl-L-aspartate; 2-Oxosuccinamate; 5-Phosphoribosylamine; N-(L-Arginino)succinate; N6-(1,2-Dicarboxyethyl)-AMP; (S)-1-Pyrroline-5-carboxylate; N-Acetylaspartylglutamate; beta-Citryl-L-glutamate; N-Acetylaspartylglutamylglutamate

## Related pathways
Glycolysis / Gluconeogenesis; Citrate cycle (TCA cycle); Arginine biosynthesis; Purine metabolism; Pyrimidine metabolism; Glycine, serine and threonine metabolism; Monobactam biosynthesis; Lysine biosynthesis; Arginine and proline metabolism; Histidine metabolism; beta-Alanine metabolism; Cyanoamino acid metabolism; D-Amino acid metabolism; Glutathione metabolism; Amino sugar and nucleotide sugar metabolism; Pyruvate metabolism; Glyoxylate and dicarboxylate metabolism; Butanoate metabolism; C5-Branched dibasic acid metabolism; Nicotinate and nicotinamide metabolism; Pantothenate and CoA biosynthesis; Porphyrin metabolism; Nitrogen metabolism
